AGORA 1.03 Paenibacillus daejeonensis DSM 15491: Aminosugar metabolism
Organism: Paenibacillus daejeonensis DSM 15491
14 reactions and 31 genes.

- N-acetyl-D-glucosamine 6-phosphate(2-) <=> N-Acetyl-D-glucosamine 1-phosphate in the cytosol. Phosphoacetylglucosamine Mutase (EC 5.4.2.3), encoded by g.29647.CDS.4438.
- N-Acetyl-D-glucosamine 1-phosphate + proton + UTP => Diphosphate + UDP-N-acetyl-alpha-D-glucosamine(2-) in the cytosol. UDP-N-Acetylglucosamine Diphosphorylase (EC 2.7.7.23), encoded by 1122917.3.peg.401.
- UDP-N-acetyl-alpha-D-glucosamine(2-) <=> UDP-N-acetyl-D-mannosamine in the cytosol. UDP-N-acetylglucosamine 2-epimerase (EC 5.1.3.14), encoded by g.29647.CDS.2768 or g.29647.CDS.1466.
- UDP-N-acetyl-D-mannosamine + Undecaprenyl diphospho N-acetyl-glucosamine <=> N-Acetyl-beta-D-mannosaminyl-1,4-N-acetyl-D- glucosaminyldiphosphoundecaprenol + proton + UDP in the cytosol. beta-1,4-N-acetylmannosaminyltransferase, encoded by g.29647.CDS.1872.
- Water + UDP-N-acetyl-alpha-D-glucosamine(2-) <=> N-acetyl-D-mannosamine + proton + UDP in the cytosol. UDP-N-acetyl-D-glucosamine 2-epimerase (Hydrolysis) (EC 3.2.1.183, 5.1.3.14, 5.1.3.7), encoded by g.29647.CDS.1466 or g.29647.CDS.2768.
- N-acetyl-D-glucosamine <=> N-acetyl-D-mannosamine in the cytosol. N-Acetylglucosamine 2-Epimerase (EC 5.1.3.8), encoded by g.29647.CDS.1655.
- N-acetyl-D-mannosamine + Water + Phosphoenolpyruvate => N-acetylneuraminate + hydrogenphosphate in the cytosol. N-acetylneuraminate synthase, encoded by g.29647.CDS.2723.
- UDP-N-acetyl-alpha-D-glucosamine(2-) <=> UDP-N-acetyl-D-galactosamine(2-) in the cytosol. UDP-N-Acetylglucosamine 4-Epimerase (EC 5.1.3.2, 5.1.3.7), encoded by g.29647.CDS.1013 or g.29647.CDS.1111 or g.29647.CDS.1580 or g.29647.CDS.410 or g.29647.CDS.2214 or g.29647.CDS.435 or g.29647.CDS.945 or g.29647.CDS.3145.
- Phosphoenolpyruvate + UDP-N-acetyl-alpha-D-glucosamine(2-) <=> hydrogenphosphate + UDP-N-acetyl-3-O-(1-carboxyvinyl)-D-glucosamine in the cytosol. UDP-N-acetylglucosamine 1-carboxyvinyltransferase (EC 2.5.1.7), encoded by g.29647.CDS.3043 or g.29647.CDS.5707 or g.29647.CDS.1138 or g.29647.CDS.1087.
- N-acetyl-D-glucosamine 6-phosphate(2-) + Water => acetate + D-Glucosamine 6-phosphate in the cytosol. N-Acetylglucosamine-6-Phosphate Deacetylase (EC 3.5.1.25), encoded by g.29647.CDS.1273 or g.29647.CDS.6292 or g.29647.CDS.5013.
- D-Glucosamine 6-phosphate + Water => D-Fructose 6-phosphate + Ammonium in the cytosol. Glucosamine-6-Phosphate Deaminase (EC 3.5.99.6), encoded by g.29647.CDS.1107 or g.29647.CDS.5167 or g.29647.CDS.6276.
- D-Fructose 6-phosphate + L-glutamine => D-Glucosamine 6-phosphate + L-glutamate(1-) in the cytosol. Glutamine-Fructose-6-Phosphate Transaminase (EC 2.6.1.16), encoded by 1122917.3.peg.1966.
- N,N-diacetylchitobiose + Water <=> 2 N-acetyl-D-glucosamine in the cytosol. Hexosaminidase (EC 3.2.1.52), encoded by g.29647.CDS.5215 or g.29647.CDS.4187 or g.29647.CDS.5950 or g.29647.CDS.5977.
- CDPglucose => CDP-4-dehydro-6-deoxy-D-glucose + Water in the cytosol. CDPglucose 4,6-hydro-lyase, encoded by g.29647.CDS.278.